A KEGG organism pathway
Organism: Burkholderia thailandensis MSMB121 (Prokaryotes > Bacteria > Betaproteobacteria > Burkholderia)
Genes are placed on KEGG's reference pathway by orthology. The organism may not use every step.

[Reaction sequence 1]
Step 1: D-Galactonate => 2-Dehydro-3-deoxy-D-galactonate. D-Galactonate <=> 2-Dehydro-3-deoxy-D-galactonate + H2O (R03033, EC 4.2.1.6). Catalysed by galactonate dehydratase: dgoD (BTI_3089).
Step 2: 2-Dehydro-3-deoxy-D-galactonate => 2-Dehydro-3-deoxy-6-phospho-D-galactonate. ATP + 2-Dehydro-3-deoxy-D-galactonate <=> ADP + 2-Dehydro-3-deoxy-6-phospho-D-galactonate (R03387, EC 2.7.1.58). Catalysed by 2-dehydro-3-deoxygalactonokinase: BTI_637.
Step 3: 2-Dehydro-3-deoxy-6-phospho-D-galactonate => D-Glyceraldehyde 3-phosphate. 2-Dehydro-3-deoxy-6-phospho-D-galactonate <=> Pyruvate + D-Glyceraldehyde 3-phosphate (R01064, EC 4.1.2.21). Catalysed by 2-dehydro-3-deoxyphosphogalactonate aldolase: BTI_638.
Step 4: D-Glyceraldehyde 3-phosphate => 3-Phospho-D-glyceroyl phosphate. D-Glyceraldehyde 3-phosphate + Orthophosphate + NAD+ <=> 3-Phospho-D-glyceroyl phosphate + NADH + H+ (R01061, EC 1.2.1.12). Catalysed by glyceraldehyde 3-phosphate dehydrogenase (phosphorylating): gap (BTI_656).
Step 5: 3-Phospho-D-glyceroyl phosphate => 3-Phospho-D-glycerate. ATP + 3-Phospho-D-glycerate <=> ADP + 3-Phospho-D-glyceroyl phosphate (R01512, EC 2.7.2.3). Catalysed by phosphoglycerate kinase: BTI_3024.

[Reaction sequence 2 (genes listed for only part of it)]
Step 1: D-Galactose <=> alpha-D-Galactose (R10619, EC 5.1.3.3). Catalysed by aldose 1-epimerase: BTI_1866, BTI_644.
Step 2: alpha-D-Galactose => alpha-D-Galactose 1-phosphate. Reaction R01092. No gene is listed for this step.
Step 3: alpha-D-Galactose 1-phosphate + UDP-glucose <=> UDP-alpha-D-galactose + D-Glucose 1-phosphate. Reaction R00955. No gene is listed for this step.
Step 4: UDP-alpha-D-galactose <=> UDP-glucose. UDP-glucose <=> UDP-alpha-D-galactose (R00291, EC 5.1.3.2). Catalysed by UDP-glucose 4-epimerase: BTI_1899, galE (BTI_936).

[Further reactions]
Galactitol => D-Tagatose. Galactitol + NAD+ <=> D-Tagatose + NADH + H+ (R02928, EC 1.1.1.16). Catalysed by galactitol 2-dehydrogenase / sorbitol dehydrogenase: polS (BTI_2995).
D-Tagatose 6-phosphate <=> D-Tagatose 1,6-bisphosphate. D-Tagatose 6-phosphate + ATP <=> D-Tagatose 1,6-bisphosphate + ADP (R03236, EC 2.7.1.11). Catalysed by 6-phosphofructokinase 2: BTI_5036.
D-Tagatose 1,6-bisphosphate <=> Glycerone phosphate + D-Glyceraldehyde 3-phosphate (R01069, EC 4.1.2.40). Catalysed by D-tagatose-1,6-bisphosphate aldolase subunit GatZ/KbaZ: BTI_2993.
D-Tagatose 6-phosphate <=> D-Tagatose 1,6-bisphosphate. CTP + D-Tagatose 6-phosphate <=> CDP + D-Tagatose 1,6-bisphosphate (R03237, EC 2.7.1.11). Catalysed by 6-phosphofructokinase 2: BTI_5036.
D-Tagatose 6-phosphate <=> D-Tagatose 1,6-bisphosphate. UTP + D-Tagatose 6-phosphate <=> UDP + D-Tagatose 1,6-bisphosphate (R03238, EC 2.7.1.11). Catalysed by 6-phosphofructokinase 2: BTI_5036.
D-Tagatose 6-phosphate <=> D-Tagatose 1,6-bisphosphate. ITP + D-Tagatose 6-phosphate <=> IDP + D-Tagatose 1,6-bisphosphate (R03239, EC 2.7.1.11). Catalysed by 6-phosphofructokinase 2: BTI_5036.
alpha-D-Glucose <=> alpha-D-Glucose 6-phosphate. ATP + alpha-D-Glucose <=> ADP + alpha-D-Glucose 6-phosphate (R01786, EC 2.7.1.2). Catalysed by glucokinase: glk (BTI_1008).
Galactan => D-Galactose. Galactan + H2O <=> D-Galactose + Galactan (R01105, EC 3.2.1.23). Catalysed by beta-galactosidase: BTI_2264, BTI_3508.
D-Glucose 1-phosphate <=> UDP-glucose. UTP + D-Glucose 1-phosphate <=> Diphosphate + UDP-glucose (R00289, EC 2.7.7.9). Catalysed by UTP--glucose-1-phosphate uridylyltransferase: galU (BTI_2375), galU (BTI_3725), galU (BTI_4193), galU (BTI_834).
D-Glucose 1-phosphate <=> alpha-D-Glucose 6-phosphate (R00959, EC 5.4.2.2). Catalysed by phosphomannomutase / phosphoglucomutase: BTI_940.

This pathway is Galactose metabolism - Burkholderia thailandensis MSMB121.
KEGG pathway btd00052
Class: Metabolism > Carbohydrate metabolism

[Modules complete in this genome]
Galactonate degradation, De Ley-Doudoroff pathway, galactonate => glycerate-3P (M00552)
